One subsystem of 1496.2355.PATRIC.KEGGprot.bhi (csbl/cdifficile_diet_interactions), a genome-scale metabolic model of an organism or community that the file does not name: 8 reactions and 26 genes.
The model file names no subsystems; reactions are grouped by the subsystem or pathway that their identifiers have in BiGG, VMH, KEGG or MetaCyc, so a group may be only a fragment of its pathway.
Identifiers like cdf:CD630_27330 are KEGG genes, often of other species, which seem to stand in for this genome's matching genes.

1. Selenocystathionine L-homocysteine-lyase (deaminating), EC 4.4.1.8
   Selenocystathionine + H2O ⇌ Selenohomocysteine + NH3 + Pyruvate  (cytosol)
   Genes: cdf:CD630_27330 or cdc:CD196_2330 or cdf:CD630_34410 or fpe:Ferpe_0257 or cdc:CD196_1806 or cdf:CD630_26960 or cdc:CD196_2817

2. 5-methyltetrahydropteroyltri-L-glutamate:L-selenohomocysteine Se-methyltransferase, EC 2.1.1.13, 2.1.1.14
   5-Methyltetrahydropteroyltri-L-glutamate + Selenohomocysteine ⇌ Tetrahydropteroyltri-L-glutamate + Selenomethionine  (cytosol)
   Genes: cdf:CD630_35960 or eel:EUBELI_01383

3. Selenomethionine methanethiol-lyase (deaminating), EC 4.4.1.1, 4.4.1.11
   Selenomethionine + H2O ⇌ Methaneselenol + NH3 + 2-Oxobutyrate  (cytosol)
   Genes: cdf:CD630_35770 or cbi:CLJ_B0032

4. methaneselenol:NADP+ oxidoreductase, EC 1.8.1.9
   Methylselenic acid + 2 NADPH + 3 H+ ⇌ 2 H2O + 2 NADP + Methaneselenol  (cytosol)
   Genes: mkr:MKOR_10210 or mcht:MCHIJ_41150 or chy:CHY_0560 or pdc:CDIF630_01876 or cdf:CD630_21170 or cdf:CD630_23560

5. Hydrogen selenide:NADP+ oxidoreductase, EC 1.8.1.-, 1.8.1.9
   Selenite + 3 NADPH + 4 H+ ⇌ Selenide + 3 H2O + 3 NADP  (cytosol)
   Genes: mkr:MKOR_10210 or mcht:MCHIJ_41150 or chy:CHY_0560 or pdc:CDIF630_01876 or cdf:CD630_21170 or cdf:CD630_23560

6. Selenide,Water Dikinase, EC 2.7.9.3
   H2O + ATP + Selenide ⇌ Phosphate + AMP + H+ + Selenophosphate  (cytosol)
   Genes: cdf:CD630_24960

7. Selenocysteine synthase, EC 2.9.1.1
   Selenophosphate + L-Seryl-tRNA(Sec) ⇌ L-Selenocysteinyl-tRNA(Sec) + Phosphate + 2 H+  (cytosol)
   Genes: pdc:CDIF630_02742 or yfr:AW19_2793

8. ATP:selenate adenylyltransferase, EC 2.7.7.4
   Selenate + ATP ⇌ Adenylylselenate + PPi  (cytosol)
   Genes: ebi:EbC_35320 or siw:GH266_22410 or dvn:HQ394_03370 or azz:DEW08_13305 or cace:CACET_c13400 or age:AA314_06455

Genes: cdf:CD630_35770, cbi:CLJ_B0032, cdf:CD630_27330, cdc:CD196_2330, cdf:CD630_34410, fpe:Ferpe_0257, cdc:CD196_1806, cdf:CD630_26960, cdc:CD196_2817, mkr:MKOR_10210, mcht:MCHIJ_41150, chy:CHY_0560, pdc:CDIF630_01876, cdf:CD630_21170, cdf:CD630_23560, pdc:CDIF630_02742, yfr:AW19_2793, cdf:CD630_24960, ebi:EbC_35320, siw:GH266_22410, dvn:HQ394_03370, azz:DEW08_13305, cace:CACET_c13400, age:AA314_06455, cdf:CD630_35960, eel:EUBELI_01383

Subsystem: Selenocompound metabolism